iSSON_1240 (pascalaldo/bigg_models_data), a genome-scale metabolic model of an organism or community that the file does not name: subsystems with one or two reactions
The model file names no subsystems; reactions are grouped by the subsystem or pathway that their identifiers have in BiGG, VMH, KEGG or MetaCyc, so a group may be only a fragment of its pathway.

Alternate Carbon
- trans-Aconitate <=> cis-Aconitate in the cytosol. aconitate isomerase (spontaneous) (EC 5.3.3.7), spontaneous (no gene).

Biomass and maintenance functions
- ATP + H2O => ADP + H+ + Phosphate in the cytosol. ATP maintenance requirement (EC 3.6.1.15, 3.6.1.3, 3.6.1.5), no gene assigned.
- ATP + H2O => ADP + H+ + Phosphate in the cytosol. nucleoside-triphosphatase (ATP) (EC 3.6.1.15, 3.6.1.3, 3.6.1.5), encoded by SSON_0604 or SSON_4346.

ROS Detoxification
- 2 Hydrogen peroxide => 2 H2O + O2 in the cytosol. catalase (EC 1.11.1.21, 1.11.1.6), encoded by SSON_1426 or SSON_4116. Closed in the default model.
- 2 H+ + 2 Superoxide anion => Hydrogen peroxide + O2 in the cytosol. superoxide dismutase (EC 1.15.1.1), encoded by SSON_4078 or SSON_1500. Closed in the default model.

Sulfite metabolism
- Hydrogen cyanide + Thiosulfate => H+ + Sulfite + Thiocyanate in the cytosol. Cyanide sulfurtransferase (EC 2.8.1.1), encoded by SSON_3662.

Iron uptake and metabolism
- 2 flavodoxin semi oxidized + Nicotinamide adenine dinucleotide phosphate - reduced => 2 Flavodoxin reduced + H+ + Nicotinamide adenine dinucleotide phosphate in the cytosol. flavodoxin reductase (NADPH), encoded by (SSON_0638 and SSON_4093) or (SSON_3048 and SSON_4093).

Glutathione metabolism
- 2 Reduced glutathione + Hydrogen peroxide => Oxidized glutathione + 2 H2O in the cytosol. glutathione peridoxase (EC 1.11.1.9), encoded by SSON_1448.

Butanoate metabolism
- CO2 + H2O <=> H+ + Bicarbonate in the cytosol. HCO3 equilibration reaction (EC 4.2.1.1), encoded by SSON_0134.

Ubiquinone and other terpenoid-quinone biosynthesis
- chorismate => Isochorismate in the cytosol. Isochorismate Synthase, encoded by SSON_0544.

Respiration
- ATP + Diphosphate <=> ADP + Inorganic triphosphate in the cytosol. polyphosphate kinase, encoded by SSON_2583.
- ATP + Phosphate <=> ADP + Diphosphate in the cytosol. polyphosphate kinase, encoded by SSON_2583.

Selenoamino acid metabolism
- ATP + H2O + Selenide => AMP + Phosphate + Selenophosphate in the cytosol. Selenophosphate synthase (EC 2.7.9.3), encoded by SSON_1391.

Sulfur metabolism
- 5 H+ + 3 Nicotinamide adenine dinucleotide phosphate - reduced + Sulfite => 3 H2O + Hydrogen sulfide + 3 Nicotinamide adenine dinucleotide phosphate in the cytosol. sulfite reductase (NADPH2), encoded by SSON_2916 and SSON_2917.

Cofactor and Prosthetic Group Metabolism
- Hydrogen peroxide + Reduced thioredoxin => 2 H2O + Oxidized thioredoxin in the cytosol. hydrogen peroxide reductase (thioredoxin) (EC 1.11.1.15, 1.11.1.16), encoded by (SSON_2561 and SSON_3952) or (SSON_2561 and SSON_2708) or SSON_1448.

Glycine, serine, alanine, and threonine metabolism
- L-Allo-threonine => Acetaldehyde + Glycine in the cytosol. L-allo-Threonine Aldolase, encoded by SSON_2634 or SSON_0856.
- L-Threonine => Acetaldehyde + Glycine in the cytosol. Threonine aldolase, encoded by SSON_2634 or SSON_0856.

Nucleotides and nucleic acids
- 2 H2O + O2 + Urate => Allantoin + CO2 + Hydrogen peroxide in the cytosol. uricase (EC 1.7.3.3), no gene assigned.

1 2 Propanediol Catabolism
- Coenzyme A + Nicotinamide adenine dinucleotide + Propanal <=> H+ + Nicotinamide adenine dinucleotide - reduced + Propanoyl-CoA in the cytosol. CoA dependent Propanal dehydrogenase (EC 1.2.1.87), encoded by SSON_2071.
- H+ + Nicotinamide adenine dinucleotide - reduced + Propanal <=> Nicotinamide adenine dinucleotide + 1-Propanol in the cytosol. alcohol dehydrogenase Propanal (EC 1.1.1.1, 1.1.1.2, 1.1.1.202), encoded by SSON_2072.

Translation
- 2 H+ + alpha-D-Ribose 5-phosphate + Uracil => H2O + Pseudouridine 5-phosphate in the cytosol. Pseudouridylate synthase, encoded by SSON_2720.

Tyrosine metabolism
- 2-Hydroxyhepta-2-4-dienedioate <=> 2-Oxohept-3-ene-1,7-dioate in the cytosol. 2-hydroxyhepta-2,4-diene-1,7-dioate isomerase, encoded by SSON_4499.
- 2-Oxohept-3-ene-1,7-dioate + H2O => 2,4-Dihydroxyhept-2-enedioate in the cytosol. 2-oxo-hept-3-ene-1,7-dioate hydratase (EC 4.2.1.-), encoded by SSON_4495.

Fatty acid oxidation
- Hexadecenoyl-CoA (n-C16:1CoA) => trans-Hexadec-2-enoyl-CoA in the cytosol. hexadecenoyl coa cis trans isomerization, encoded by SSON_4019.

Purine synthesis
- 5-amino-1-(5-phospho-D-ribosyl)imidazole-4-carboxylate + L-Aspartate + ATP <=> (S)-2-[5-Amino-1-(5-phospho-D-ribosyl)imidazole-4-carboxamido]succinate + ADP + H+ + Phosphate in the cytosol. phosphoribosylaminoimidazolesuccinocarboxamide synthase, encoded by SSON_2557.

Tryptophan metabolism
- 2-Oxoglutarate + L-Tryptophan <=> L-Glutamate + Indolepyruvate in the cytosol. tryptophan transaminase (EC 2.6.1.27), encoded by SSON_4234.

Transport, extracellular
- H+ [extracellular space] + myo-Inositol [extracellular space] <=> H+ [cytosol] + myo-Inositol [cytosol]. inositol transport in via proton symport, no gene assigned.

Benzoate degradation
- Coenzyme A + 3-Oxoadipyl-CoA => Acetyl-CoA + Succinyl-CoA in the cytosol. 3-oxoadipyl-CoA thiolase (EC 2.3.1.16, 2.3.1.174), encoded by SSON_3004.

Glycerolipid metabolism
- Glycerol => 3-Hydroxypropanal + H2O in the cytosol. Glycerol dehydratase (EC 4.2.1.30), encoded by SSON_2061 and SSON_2060 and SSON_2062.

Alternate Carbon source
- H2O + Raffinose => D-Fructose + Melibiose in the periplasm. raffinose hydrolase (EC 3.2.1.26), encoded by SSON_2454.

Other Amino Acid Metabolism
- Choline + Nicotinamide adenine dinucleotide => Betaine aldehyde + H+ + Nicotinamide adenine dinucleotide - reduced in the cytosol. choline dehydrogenase (EC 1.1.1, 1.1.1.1), encoded by SSON_1939.

Pyrimidine metabolism
- H2O + UTP => H+ + Phosphate + UDP in the cytosol. nucleoside-triphosphatase (UTP) (EC 3.1.3.2, 3.6.1.15, 3.6.1.39), encoded by SSON_0872.

Fructose and mannose metabolism
- Nicotinamide adenine dinucleotide phosphate + D-Sorbitol 6-phosphate => H+ + Nicotinamide adenine dinucleotide phosphate - reduced + Sorbose 1-phosphate in the cytosol. L-sorbosone dehydrogenase, encoded by SSON_4193.

Raffinose Metabolism
- H2O + Raffinose => D-Fructose + Melibiose in the cytosol. raffinose hydrolyzing enzyme (EC 3.2.1.26), encoded by SSON_2454.